De Novo Triacylglycerol Biosynthesis TG(20:0/i-22:0/15:0) (PW142545)

Organism: Mus musculus
Category: Metabolic
Propagated by homology from PW035266

Summary
A triglyceride (TG, triacylglycerol, TAG, or triacylglyceride) is an ester derived from glycerol and three fatty acids. Triglycerides are the main constituents of body fat in humans and other animals, as well as vegetable fat. They are also present in the blood to enable the bidirectional transference of adipose fat and blood glucose from the liver, and are a major component of human skin oils. (Wikipedia) De novo biosynthesis of triglycerides is also known as the phosphatidic acid pathway, and it is mainly associated with the liver and adipose tissue. All membrane-localized enzymes are coloured dark green in the image. First, dihydroxyacetone phosphate (or glycerone phosphate) from glycolysis is used by the cytosolic enzyme glycerol-3-phosphate dehydrogenase [NAD(+)] to synthesize sn-glycerol 3-phosphate. Second, the mitochondrial outer membrane enzyme glycerol-3-phosphate acyltransferase esterifies an acyl-group to the sn-1 position of sn-glycerol 3-phosphate to form 1-acyl-sn-glycerol 3-phosphate (lysophosphatidic acid or LPA). The next three steps are localized to the endoplasmic reticulum membrane. The enzyme 1-acyl-sn-glycerol-3-phosphate acyltransferase converts LPA into phosphatidic acid (1,2-diacyl-sn-glycerol 3-phosphate) by esterifying an acyl-group to the sn-2 position of the glycerol backbone. Next, magnesium-dependent phosphatidate phosphatase catalyzes the conversion of phosphatidic acid into diacylglycerol. Last, the enzyme diacylglycerol O-acyltransferase synthesizes triacylglycerol from diacylglycerol and a fatty acyl-CoA.

Reactions among these elements
1. Dihydroxyacetone phosphate + NADH => Glycerol 3-phosphate + NAD; catalysed by Glycerol-3-phosphate dehydrogenase [NAD(+)], cytoplasmic (Gpd1)
2. Eicosanoyl-CoA + Glycerol 3-phosphate => Coenzyme A + LysoPA(20:0/0:0); catalysed by Glycerol-3-phosphate acyltransferase (Gpam)
3. LysoPA(20:0/0:0) + Isodocosanoyl-CoA => Coenzyme A + PA(20:0/i-22:0); catalysed by 1-Acyl-sn-glycerol-3-phosphate acyltransferase (Agpat2)
4. PA(20:0/i-22:0) + Water => DG(20:0/i-22:0/0:0) + Phosphate; catalysed by Phosphatidate phosphatase (Lpin1)
5. DG(20:0/i-22:0/0:0) + Pentadecanoyl-CoA => TG(20:0/i-22:0/15:0) + Coenzyme A; catalysed by Diacylglycerol O-acyltransferase

Proteins
Glycerol-3-phosphate dehydrogenase [NAD(+)], cytoplasmic (Gpd1, P13707); Glycerol-3-phosphate dehydrogenase [NAD(+)], cytoplasmic (Gpd1, Q5DTS5); Glycerol-3-phosphate acyltransferase; 1-acyl-sn-glycerol-3-phosphate acyltransferase

Genes in the diagram
Gpam, Agpat1, Lpin1, Dgat1

Metabolites
Coenzyme A; DG(20:0/i-22:0/0:0); Dihydroxyacetone phosphate; Eicosanoyl-CoA; Glycerol 3-phosphate; Hydrogen Ion; Isodocosanoyl-CoA; LysoPA(20:0/0:0); NAD; NADH; PA(20:0/i-22:0); Pentadecanoyl-CoA; Phosphate; TG(20:0/i-22:0/15:0); Water